A KEGG organism pathway
Organism: Shigella flexneri 8401 (serotype 5b) (Prokaryotes > Bacteria > Enterobacteria > Shigella) (part 8 of 9)
Projected from a reference pathway through KEGG orthologs, so not all of it need apply to this organism.

Further reactions:
  3-Dehydro-L-gulonate <=> 3-Dehydro-L-gulonate 6-phosphate. 3-Dehydro-L-gulonate + ATP <=> 3-Dehydro-L-gulonate 6-phosphate + ADP (R07127, EC 2.7.1.53). Catalysed by L-xylulokinase: lyxK (SFV_3959).
  L-Xylulose <=> L-Xylulose 5-phosphate. ATP + L-Xylulose <=> ADP + L-Xylulose 5-phosphate (R01901, EC 2.7.1.53). Catalysed by L-xylulokinase: lyxK.
  L-Xylulose <=> L-Xylulose 1-phosphate. ATP + L-Xylulose <=> ADP + L-Xylulose 1-phosphate (R01902, EC 2.7.1.5). Catalysed by rhamnulokinase: rhaB (SFV_3591).
  L-Xylulose 1-phosphate <=> Glycolaldehyde. L-Xylulose 1-phosphate <=> Glycerone phosphate + Glycolaldehyde (R01785, EC 4.1.2.19). Catalysed by rhamnulose-1-phosphate aldolase: rhaD (SFV_3593).
  L-Arabinose <=> L-Ribulose (R01761, EC 5.3.1.4). Catalysed by L-arabinose isomerase: araA (SFV_0054).
  O-Succinyl-L-homoserine <=> 2-Oxobutanoate. O-Succinyl-L-homoserine + H2O <=> 2-Oxobutanoate + Succinate + Ammonia (R00999, EC 2.5.1.48). Catalysed by cystathionine gamma-synthase: metB.
  O-Succinyl-L-homoserine <=> L-Homocysteine. O-Succinyl-L-homoserine + Hydrogen sulfide <=> L-Homocysteine + Succinate (R01288, EC 2.5.1.48). Catalysed by cystathionine gamma-synthase: metB.
  3-Hydroxyanthranilate <=> Cinnavalininate. 2 3-Hydroxyanthranilate + 4 Oxygen <=> Cinnavalininate + 2 Superoxide + 2 Hydrogen peroxide + 2 H+ (R02670, EC 1.11.1.21, 1.11.1.6). Catalysed by catalase: katE (SFV_1488); catalase-peroxidase: katG.
  Nicotinate D-ribonucleotide <=> Nicotinate. Nicotinate D-ribonucleotide + Diphosphate + ADP + Orthophosphate <=> Nicotinate + 5-Phospho-alpha-D-ribose 1-diphosphate + ATP + H2O + H+ (R01724, EC 6.3.4.21). Catalysed by nicotinate phosphoribosyltransferase: pncB (SFV_0933).
  Nicotinate <=> Nicotinamide. Nicotinamide + H2O <=> Nicotinate + Ammonia (R01268, EC 3.5.1.19). Catalysed by nicotinamidase/pyrazinamidase: ydjB (SFV_1449).
  Nicotinate D-ribonucleotide <=> Deamino-NAD+. Deamino-NAD+ + H2O <=> AMP + Nicotinate D-ribonucleotide (R03004, EC 3.6.1.22, 3.6.1.9). Catalysed by NAD+ diphosphatase: yjaD (SFV_4068); nucleoside triphosphate diphosphatase: mazG.
  Nicotinate D-ribonucleotide <=> Nicotinate D-ribonucleoside. Nicotinate D-ribonucleotide + H2O <=> Nicotinate D-ribonucleoside + Orthophosphate (R03346, EC 3.1.3.5). Catalysed by 5'-nucleotidase: nagD; 5'/3'-nucleotidase: surE.
  Nicotinate D-ribonucleoside <=> Nicotinate. Nicotinate D-ribonucleoside + Orthophosphate <=> Nicotinate + alpha-D-Ribose 1-phosphate + H+ (R02295, EC 2.4.2.1). Catalysed by purine-nucleoside phosphorylase: deoD.
  NAD+ <=> NADP+. ATP + NAD+ <=> ADP + NADP+ (R00104, EC 2.7.1.23). Catalysed by NAD+ kinase: yfjB (SFV_2856).
  NAD+ <=> NADP+. NADPH + NAD+ <=> NADP+ + NADH (R00112, EC 1.6.1.1). Catalysed by NAD(P) transhydrogenase: udhA (SFV_4035).
  NAD+ <=> Nicotinamide. NAD+ + Histone N6-acetyl-L-lysine + H2O <=> Nicotinamide + Histone-L-lysine + O-Acetyl-ADP-ribose + H+ (R10633, EC 2.3.1.286). Catalysed by NAD-dependent protein deacetylase/lipoamidase: cobB (SFV_1140).
  NAD+ <=> Nicotinamide. NAD+ + Protein N6-acetyl-L-lysine + H2O <=> Nicotinamide + Protein lysine + O-Acetyl-ADP-ribose + H+ (R10634, EC 2.3.1.286). Catalysed by NAD-dependent protein deacetylase/lipoamidase: cobB.
  NAD+ <=> NADP+. NADPH + NAD+ + H+ <=> NADP+ + NADH + H+ (R13176, EC 7.1.1.1). Catalysed by proton-translocating NAD(P)+ transhydrogenase subunit alpha: pntA (SFV_1618); proton-translocating NAD(P)+ transhydrogenase subunit beta: pntB (SFV_1617).
  dGDP <=> dGTP. dGTP + Pyruvate <=> dGDP + Phosphoenolpyruvate (R01858, EC 2.7.1.40). Catalysed by pyruvate kinase: pykF, pykA.
  dGDP <=> dGMP. ATP + dGMP <=> ADP + dGDP (R02090, EC 2.7.4.8). Catalysed by guanylate kinase: gmk.
  dCDP <=> dCMP. ATP + dCMP <=> ADP + dCDP (R01665, EC 2.7.4.25). Catalysed by CMP/dCMP kinase: cmk.
  L-Galactonate <=> D-Tagaturonate. L-Galactonate + NAD+ <=> D-Tagaturonate + NADH + H+ (R12146, EC 1.1.1.414). Catalysed by L-galactonate 5-dehydrogenase: yjjN (SFV_4389).
  L-Alanine <=> D-Alanine (R00401, EC 5.1.1.1). Catalysed by alanine racemase: dadX (SFV_1197), alr (SFV_4160).
  Formate <=> CO2. Formate + NAD+ <=> H+ + CO2 + NADH (R00519, EC 1.17.1.9). Catalysed by formate dehydrogenase major subunit: fdoG (SFV_3601); formate dehydrogenase iron-sulfur subunit: fdoH (SFV_3602); formate dehydrogenase subunit gamma: fdoI (SFV_3603).
  Formyl-CoA <=> Oxalyl-CoA. Oxalyl-CoA <=> Formyl-CoA + CO2 (R01908, EC 4.1.1.8). Catalysed by oxalyl-CoA decarboxylase: SFV_2432.
  Formyl-CoA + Oxalate <=> Oxalyl-CoA + Formate. Formyl-CoA + Oxalate <=> Formate + Oxalyl-CoA (R07290, EC 2.8.3.16). Catalysed by formyl-CoA transferase: SFV_2433.
  L-Arginine <=> D-Arginine (R00567, EC 5.1.1.10). Catalysed by amino-acid racemase: ygeA.
  Indole <=> L-Tryptophan. L-Tryptophan + H2O <=> Indole + Pyruvate + Ammonia (R00673, EC 4.1.99.1). Catalysed by tryptophanase: tnaA (SFV_3805).
  Indole <=> L-Tryptophan. L-Serine + Indole <=> L-Tryptophan + H2O (R00674, EC 4.2.1.20). Catalysed by tryptophan synthase alpha chain: trpA; tryptophan synthase beta chain: trpB.
  3-Dehydroshikimate <=> Shikimate. Shikimate + NAD+ <=> 3-Dehydroshikimate + NADH + H+ (R06847, EC 1.1.1.282). Catalysed by quinate/shikimate dehydrogenase: ydiB.
  Pyridoxal phosphate <=> Pyridoxamine phosphate. Pyridoxamine phosphate + H2O + Oxygen <=> Pyridoxal phosphate + Ammonia + Hydrogen peroxide (R00277, EC 1.4.3.5). Catalysed by pyridoxamine 5'-phosphate oxidase: pdxH.
  Pyridoxamine phosphate <=> Pyridoxamine. ATP + Pyridoxamine <=> ADP + Pyridoxamine phosphate (R02493, EC 2.7.1.35). Catalysed by pyridoxine kinase: pdxY, pdxK.
  D-Glucono-1,5-lactone <=> D-Glucose. D-Glucose + Ubiquinone <=> D-Glucono-1,5-lactone + Ubiquinol (R06620, EC 1.1.5.2). Catalysed by quinoprotein glucose dehydrogenase: gcd (SFV_0115).
  D-Gluconic acid <=> 6-Phospho-D-gluconate. ATP + D-Gluconic acid <=> ADP + 6-Phospho-D-gluconate (R01737, EC 2.7.1.12). Catalysed by gluconokinase: gntK (SFV_3445).
  2-Dehydro-3-deoxy-D-gluconate <=> (4S)-4,6-Dihydroxy-2,5-dioxohexanoate. 2-Dehydro-3-deoxy-D-gluconate + NAD+ <=> (4S)-4,6-Dihydroxy-2,5-dioxohexanoate + NADH + H+ (R01542, EC 1.1.1.127). Catalysed by 2-dehydro-3-deoxy-D-gluconate 5-dehydrogenase: kduD (SFV_2920).
  O-Phospho-L-serine <=> L-Cysteine. O-Phospho-L-serine + Hydrogen sulfide <=> L-Cysteine + Orthophosphate (R07274, EC 2.5.1.47). Catalysed by cysteine synthase: cysK.
  Thiamine <=> Thiamin monophosphate. ATP + Thiamine <=> ADP + Thiamin monophosphate (R02134, EC 2.7.1.89). Catalysed by thiamine kinase: ycfN (SFV_1126).
  Thymine <=> Thymidine. Thymidine + Orthophosphate <=> Thymine + 2-Deoxy-D-ribose 1-phosphate (R01570, EC 2.4.2.2, 2.4.2.4). Catalysed by thymidine phosphorylase: deoA (SFV_4416); purine/pyrimidine-nucleoside phosphorylase: yaiE.
  Thymidine <=> dTMP. ATP + Thymidine <=> ADP + dTMP (R01567, EC 2.7.1.21). Catalysed by thymidine kinase: tdk (SFV_1251).
  dTTP <=> dTMP. dTTP + H2O <=> dTMP + Diphosphate (R11323, EC 3.6.1.9, 3.6.1.-). Catalysed by nucleoside triphosphate diphosphatase: mazG; nucleoside triphosphate pyrophosphatase: yhdE.
  dTMP <=> Thymine. dTMP + H2O <=> Thymine + 2-Deoxy-D-ribose 1-phosphate (R12956, EC 3.2.2.10). Catalysed by pyrimidine/purine-5'-nucleotide nucleosidase: ygdH.
  Thymidine <=> dTMP. dTMP + H2O <=> Thymidine + Orthophosphate (R01569, EC 3.1.3.5, 3.1.3.89, 3.1.3.-). Catalysed by 5'-nucleotidase: nagD; 5'/3'-nucleotidase: surE; 5'-deoxynucleotidase: SFV_2358; pyrimidine 5'-nucleotidase: yjjG.
  7,8-Diaminononanoate <=> 8-Amino-7-(carboxyamino)nonanoate. 7,8-Diaminononanoate + CO2 <=> 8-Amino-7-(carboxyamino)nonanoate (R12933, EC 6.3.3.3). Catalysed by dethiobiotin synthetase: bioD, SFV_1608.
  3-Hydroxypimeloyl-CoA <=> 3-Oxopimeloyl-CoA. 3-Hydroxypimeloyl-CoA + NAD+ <=> 3-Oxopimeloyl-CoA + NADH + H+ (R05305, EC 1.1.1.35). Catalysed by 3-hydroxyacyl-CoA dehydrogenase / enoyl-CoA hydratase / 3-hydroxybutyryl-CoA epimerase: SFV_2409; 3-hydroxyacyl-CoA dehydrogenase / enoyl-CoA hydratase / 3-hydroxybutyryl-CoA epimerase / enoyl-CoA isomerase: fadB.
  3-Oxopimeloyl-CoA <=> Glutaryl-CoA. 3-Oxopimeloyl-CoA + CoA <=> Glutaryl-CoA + Acetyl-CoA (R05586, EC 2.3.1.16). Catalysed by acetyl-CoA acyltransferase: SFV_2410, fadA.
  Biotin <=> Biotinyl-5'-AMP. ATP + Biotin <=> Diphosphate + Biotinyl-5'-AMP (R01074, EC 6.3.4.15). Catalysed by BirA family transcriptional regulator, biotin operon repressor / biotin---[acetyl-CoA-carboxylase] ligase: birA (SFV_4046).
  Biotinyl-5'-AMP <=> Holo-[carboxylase]. Biotinyl-5'-AMP + Apo-[carboxylase] <=> AMP + Holo-[carboxylase] (R05145, EC 6.3.4.15). Catalysed by BirA family transcriptional regulator, biotin operon repressor / biotin---[acetyl-CoA-carboxylase] ligase: birA.
  Allantoate <=> (S)-Ureidoglycine. Allantoate + H2O <=> (S)-Ureidoglycine + Ammonia + CO2 (R02423, EC 3.5.3.9). Catalysed by allantoate deiminase: ylbB (SFV_0477).
  (S)-Ureidoglycine <=> (S)-Ureidoglycolate. (S)-Ureidoglycine + H2O <=> (S)-Ureidoglycolate + Ammonia (R05554, EC 3.5.3.26). Catalysed by (S)-ureidoglycine aminohydrolase: ylbA (SFV_0476).
  (S)-Ureidoglycolate <=> Urea. (S)-Ureidoglycolate <=> Glyoxylate + Urea (R00776, EC 4.3.2.3). Catalysed by ureidoglycolate lyase: ybbT (SFV_0472).
  HCO3- <=> CO2. HCO3- + H+ <=> CO2 + H2O (R10092, EC 4.2.1.1). Catalysed by carbonic anhydrase: yadF (SFV_0117).
  Starch <=> Dextrin. Starch <=> Dextrin + Maltose (R02112, EC 3.2.1.1). Catalysed by alpha-amylase: amyA (SFV_1971), malS (SFV_3969).
  Maltodextrin <=> Maltose. Maltodextrin + H2O <=> Maltose (R11262, EC 3.2.1.1). Catalysed by alpha-amylase: amyA, malS.
  Maltose <=> D-Glucose. Maltose + H2O <=> 2 D-Glucose (R00028, EC 3.2.1.20). Catalysed by alpha-glucosidase: malZ.
  Maltose <=> D-Glucose. Amylose + n D-Glucose <=> n Maltose (R05196, EC 2.4.1.25). Catalysed by 4-alpha-glucanotransferase: malQ.
  Tetrahydrobiopterin <=> 7,8-Dihydrobiopterin. Tetrahydrobiopterin + NADP+ <=> 7,8-Dihydrobiopterin + NADPH + H+ (R11765, EC 1.5.1.3). Catalysed by dihydrofolate reductase: folA.
  O-Acetyl-L-serine <=> S-Sulfo-L-cysteine. O-Acetyl-L-serine + Thiosulfate <=> S-Sulfo-L-cysteine + Acetate (R03132, EC 2.5.1.144). Catalysed by S-sulfo-L-cysteine synthase (O-acetyl-L-serine-dependent): cysM (SFV_2474).
  Naringenin <=> Naringenin 7-O-beta-D-glucoside. Naringenin 7-O-beta-D-glucoside + H2O <=> Naringenin + beta-D-Glucose (R13081, EC 3.2.1.21). Catalysed by beta-glucosidase: bglX.
  N-Acetylneuraminate <=> N-Acetyl-D-mannosamine. N-Acetylneuraminate <=> N-Acetyl-D-mannosamine + Pyruvate (R01811, EC 4.1.3.3). Catalysed by N-acetylneuraminate lyase: nanA (SFV_3250).
  (S)-4-Hydroxymandelonitrile <=> Dhurrin. Dhurrin + H2O <=> (S)-4-Hydroxymandelonitrile + beta-D-Glucose (R10035, EC 3.2.1.21). Catalysed by beta-glucosidase: bglX.
  3-Dehydrosphinganine <=> Oxidized ceramide. 3-Dehydrosphinganine + Acyl-CoA <=> Oxidized ceramide + CoA (R13552, EC 2.3.1.-). Catalysed by bacterial ceramide synthase: SFV_3037.
  Reduced FMN <=> FMN. Reduced FMN + NADP+ <=> FMN + NADPH + H+ (R05706, EC 1.5.1.38). Catalysed by FMN reductase: ycbP.
  Reduced FMN <=> Prenylated FMNH2. Dimethylallyl phosphate + Reduced FMN <=> Prenylated FMNH2 + Orthophosphate (R11225, EC 2.5.1.129). Catalysed by flavin prenyltransferase: ubiX, SFV_2759.
  2-Hydroxyhepta-2,4-dienedioate <=> 2,4-Dihydroxyhept-2-enedioate. 2-Hydroxyhepta-2,4-dienedioate + H2O <=> 2,4-Dihydroxyhept-2-enedioate (R06897, EC 4.2.1.-). Catalysed by 2-oxo-hept-3-ene-1,7-dioate hydratase: hpaH (SFV_4380).
  2-Oxohept-3-enedioate <=> 2,4-Dihydroxyhept-2-enedioate. 2-Oxohept-3-enedioate + H2O <=> 2,4-Dihydroxyhept-2-enedioate (R04132, EC 4.2.1.-). Catalysed by 2-oxo-hept-3-ene-1,7-dioate hydratase: hpaH.
  L-Ribulose 5-phosphate <=> L-Ribulose. ATP + L-Ribulose <=> ADP + L-Ribulose 5-phosphate (R02439, EC 2.7.1.16). Catalysed by L-ribulokinase: araB.
  S-Formylglutathione <=> Formate. S-Formylglutathione + H2O <=> Formate + Glutathione (R00527, EC 3.1.2.12). Catalysed by S-formylglutathione hydrolase: yeiG (SFV_2229).
  Trimethylamine <=> Trimethylamine N-oxide. Trimethylamine + 2 Ferricytochrome c + H2O <=> Trimethylamine N-oxide + 2 Ferrocytochrome c + 2 H+ (R02560, EC 1.7.2.3). Catalysed by trimethylamine-N-oxide reductase (cytochrome c): torA (SFV_1007).
  Molybdoenzyme molybdenum cofactor <=> Guanylyl molybdenum cofactor. Molybdoenzyme molybdenum cofactor + GTP <=> Guanylyl molybdenum cofactor + Diphosphate (R11581, EC 2.7.7.77). Catalysed by molybdenum cofactor guanylyltransferase: mobA (SFV_3644).
  Ureidoacrylate <=> Aminoacrylate. Ureidoacrylate + H2O <=> Aminoacrylate + Carbamate (R09980, EC 3.5.1.110). Catalysed by ureidoacrylate peracid hydrolase: SFV_1023.
  5-Oxoproline <=> L-Glutamate. ATP + 5-Oxoproline + 2 H2O <=> ADP + Orthophosphate + L-Glutamate (R00251, EC 3.5.2.9). Catalysed by 5-oxoprolinase (ATP-hydrolysing) subunit A: ybgL (SFV_0622); 5-oxoprolinase (ATP-hydrolysing) subunit B: ybgJ (SFV_0624).
  Propanoate <=> Propanoyl-CoA. ATP + Propanoate + CoA <=> AMP + Diphosphate + Propanoyl-CoA (R00925, EC 6.2.1.1). Catalysed by acetyl-CoA synthetase: acs.
  Propanoate <=> Propanoyl phosphate. ATP + Propanoate <=> ADP + Propanoyl phosphate (R01353, EC 2.7.2.1, 2.7.2.15). Catalysed by acetate kinase: ackA; propionate kinase: tdcD (SFV_3156).
  D-Tagatose 6-phosphate <=> D-Tagatose 1,6-bisphosphate. D-Tagatose 6-phosphate + ATP <=> D-Tagatose 1,6-bisphosphate + ADP (R03236, EC 2.7.1.11). Catalysed by 6-phosphofructokinase 1: pfkA; 6-phosphofructokinase 2: pfkB.
  D-Tagatose 1,6-bisphosphate <=> D-Glyceraldehyde 3-phosphate. D-Tagatose 1,6-bisphosphate <=> Glycerone phosphate + D-Glyceraldehyde 3-phosphate (R01069, EC 4.1.2.40). Catalysed by tagatose 1,6-diphosphate aldolase GatY/KbaY: gatY (SFV_2151); D-tagatose-1,6-bisphosphate aldolase subunit GatZ/KbaZ: gatZ (SFV_2150).
  D-Tagatose 6-phosphate <=> D-Tagatose 1,6-bisphosphate. CTP + D-Tagatose 6-phosphate <=> CDP + D-Tagatose 1,6-bisphosphate (R03237, EC 2.7.1.11). Catalysed by 6-phosphofructokinase 1: pfkA; 6-phosphofructokinase 2: pfkB.
  D-Tagatose 6-phosphate <=> D-Tagatose 1,6-bisphosphate. UTP + D-Tagatose 6-phosphate <=> UDP + D-Tagatose 1,6-bisphosphate (R03238, EC 2.7.1.11). Catalysed by 6-phosphofructokinase 1: pfkA; 6-phosphofructokinase 2: pfkB.
  D-Tagatose 6-phosphate <=> D-Tagatose 1,6-bisphosphate. ITP + D-Tagatose 6-phosphate <=> IDP + D-Tagatose 1,6-bisphosphate (R03239, EC 2.7.1.11). Catalysed by 6-phosphofructokinase 1: pfkA; 6-phosphofructokinase 2: pfkB.
  myo-Inositol 4-phosphate <=> myo-Inositol. myo-Inositol 4-phosphate + H2O <=> myo-Inositol + Orthophosphate (R01186, EC 3.1.3.25). Catalysed by myo-inositol-1(or 4)-monophosphatase: suhB.
  Glycerone <=> Glycerone phosphate. Phosphoenolpyruvate + Glycerone <=> Pyruvate + Glycerone phosphate (R01012, EC 2.7.1.121). Catalysed by phosphoenolpyruvate---glycerone phosphotransferase subunit DhaK: SFV_1214; phosphoenolpyruvate---glycerone phosphotransferase subunit DhaL: SFV_1213; phosphoenolpyruvate---glycerone phosphotransferase subunit DhaM: ycgC (SFV_1212).
  4-Aminobutyraldehyde <=> 4-Aminobutanoate. 4-Aminobutyraldehyde + NAD+ + H2O <=> 4-Aminobutanoate + NADH + H+ (R02549, EC 1.2.1.19). Catalysed by aminobutyraldehyde dehydrogenase: SFV_1770.
  Putrescine <=> 4-Aminobutyraldehyde. Putrescine + 2-Oxoglutarate <=> 4-Aminobutyraldehyde + L-Glutamate (R01155, EC 2.6.1.82). Catalysed by putrescine aminotransferase: ygjG.
  3,4-Dihydroxymandelaldehyde <=> 3,4-Dihydroxyphenylethyleneglycol. 3,4-Dihydroxyphenylethyleneglycol + NAD+ <=> 3,4-Dihydroxymandelaldehyde + NADH + H+ (R04880, EC 1.1.1.1). Catalysed by acetaldehyde dehydrogenase / alcohol dehydrogenase: adhE; alcohol dehydrogenase: yiaY (SFV_3944).
  3'-Phosphoadenylyl sulfate <=> Adenylyl sulfate. 3'-Phosphoadenylyl sulfate + H2O <=> Adenylyl sulfate + Orthophosphate (R00508, EC 3.1.3.7). Catalysed by 3'(2'), 5'-bisphosphate nucleotidase: cysQ (SFV_4273).
  Galactitol <=> Galactitol 1-phosphate. Galactitol + Protein N(pi)-phospho-L-histidine <=> Galactitol 1-phosphate + Protein histidine (R05570, EC 2.7.1.200). Catalysed by galactitol PTS system EIIB component: gatB (SFV_2148); galactitol PTS system EIIC component: gatC (SFV_2147).
  D-Galactose <=> D-Tagatose (R13545, EC 5.3.1.4). Catalysed by L-arabinose isomerase: araA.
  Lactose <=> alpha-D-Glucose + D-Galactose. Lactose + H2O <=> alpha-D-Glucose + D-Galactose (R01678, EC 3.2.1.23). Catalysed by evolved beta-galactosidase subunit alpha: ebgA (SFV_3117); evolved beta-galactosidase subunit beta: ebgC (SFV_3118).
  Raffinose <=> Sucrose. Raffinose + H2O <=> D-Galactose + Sucrose (R01103, EC 3.2.1.22). Catalysed by alpha-galactosidase: melA (SFV_4111).
  Raffinose <=> Melibiose. Raffinose + H2O <=> Melibiose + D-Fructose (R02410, EC 3.2.1.26). Catalysed by beta-fructofuranosidase: SFV_2422.
  Melibiose <=> D-Glucose. Melibiose + H2O <=> D-Galactose + D-Glucose (R01101, EC 3.2.1.22). Catalysed by alpha-galactosidase: melA.
  Stachyose <=> D-Gal alpha 1->6D-Gal alpha 1->6D-Glucose. Stachyose + H2O <=> D-Gal alpha 1->6D-Gal alpha 1->6D-Glucose + D-Fructose (R03635, EC 3.2.1.26). Catalysed by beta-fructofuranosidase: SFV_2422.
  D-Gal alpha 1->6D-Gal alpha 1->6D-Glucose <=> D-Galactose. D-Gal alpha 1->6D-Gal alpha 1->6D-Glucose + H2O <=> D-Galactose + Melibiose (R05549, EC 3.2.1.22). Catalysed by alpha-galactosidase: melA.
  Raffinose <=> Stachyose. Stachyose + H2O <=> Raffinose + D-Galactose (R03634, EC 3.2.1.22). Catalysed by alpha-galactosidase: melA.
  sn-Glycerol 3-phosphate <=> Glycerone phosphate. sn-Glycerol 3-phosphate + NAD+ <=> Glycerone phosphate + NADH + H+ (R00842, EC 1.1.1.94). Catalysed by glycerol-3-phosphate dehydrogenase (NAD(P)+): gpsA (SFV_3923).
  sn-Glycerol 3-phosphate <=> Glycerone phosphate. sn-Glycerol 3-phosphate + NADP+ <=> Glycerone phosphate + NADPH + H+ (R00844, EC 1.1.1.94). Catalysed by glycerol-3-phosphate dehydrogenase (NAD(P)+): gpsA.
  sn-Glycerol 3-phosphate <=> Glycerol. ATP + Glycerol <=> ADP + sn-Glycerol 3-phosphate (R00847, EC 2.7.1.30). Catalysed by glycerol kinase: glpK (SFV_3997).
  sn-Glycerol 3-phosphate <=> Glycerone phosphate. sn-Glycerol 3-phosphate + FAD <=> Glycerone phosphate + FADH2 (R00848, EC 1.1.5.3). Catalysed by glycerol-3-phosphate dehydrogenase: glpA (SFV_2313), glpD (SFV_3433); glycerol-3-phosphate dehydrogenase subunit B: glpB (SFV_2314); glycerol-3-phosphate dehydrogenase subunit C: glpC (SFV_2315).
  sn-Glycerol 3-phosphate <=> 1-Acyl-sn-glycerol 3-phosphate. Acyl phosphate + sn-Glycerol 3-phosphate <=> 1-Acyl-sn-glycerol 3-phosphate + Orthophosphate (R12241, EC 2.3.1.275). Catalysed by acyl phosphate:glycerol-3-phosphate acyltransferase: ygiH (SFV_3099).
  1-Organyl-2-lyso-sn-glycero-3-phosphocholine <=> 1-Radyl-2-acyl-sn-glycero-3-phosphocholine. 1-Radyl-2-acyl-sn-glycero-3-phosphocholine + H2O <=> 1-Organyl-2-lyso-sn-glycero-3-phosphocholine + Carboxylate (R07387, EC 3.1.1.4). Catalysed by phospholipase A1/A2: pldA.
  1,2-Diacyl-sn-glycerol <=> Phosphatidate. ATP + 1,2-Diacyl-sn-glycerol <=> ADP + Phosphatidate (R02240, EC 2.7.1.107). Catalysed by diacylglycerol kinase (ATP): dgkA (SFV_4171).
  N-Acetyl-D-glucosamine 6-phosphate <=> D-Glucosamine 6-phosphate. N-Acetyl-D-glucosamine 6-phosphate + H2O <=> D-Glucosamine 6-phosphate + Acetate (R02059, EC 3.5.1.25). Catalysed by N-acetylglucosamine-6-phosphate deacetylase: nagA (SFV_0654).
  N-Acetyl-D-glucosamine 6-phosphate <=> N-Acetyl-D-mannosamine 6-phosphate (R02087, EC 5.1.3.9). Catalysed by N-acylglucosamine-6-phosphate 2-epimerase: yhcJ (SFV_3248).
  N-Acetyl-D-glucosamine 6-phosphate <=> N-Acetylmuramic acid 6-phosphate. (R)-Lactate + N-Acetyl-D-glucosamine 6-phosphate <=> N-Acetylmuramic acid 6-phosphate + H2O (R08555, EC 4.2.1.126). Catalysed by N-acetylmuramic acid 6-phosphate etherase: yfeU (SFV_2481).
  Ethylene glycol <=> Glycolaldehyde. Ethylene glycol + NAD+ <=> Glycolaldehyde + NADH + H+ (R01781, EC 1.1.1.77). Catalysed by lactaldehyde reductase: fucO (SFV_2878).
  Phytic acid <=> Inositol 1,2,3,5,6-pentakisphosphate. Phytic acid + H2O <=> Inositol 1,2,3,5,6-pentakisphosphate + Orthophosphate (R03372, EC 3.1.3.26). Catalysed by 4-phytase / acid phosphatase: appA.
  Lactosylceramide <=> Globotriaosylceramide. H2O + Globotriaosylceramide <=> D-Galactose + Lactosylceramide (R05961, EC 3.2.1.22). Catalysed by alpha-galactosidase: melA.
  5-Dehydro-4-deoxy-D-glucuronate <=> (4S)-4,6-Dihydroxy-2,5-dioxohexanoate (R04383, EC 5.3.1.17). Catalysed by 4-deoxy-L-threo-5-hexosulose-uronate ketol-isomerase: kduI (SFV_2921).
  Ethanolamine <=> Acetaldehyde. Ethanolamine <=> Acetaldehyde + Ammonia (R00749, EC 4.3.1.7). Catalysed by ethanolamine utilization protein EutA: SFV_2504.
  CDP-diacylglycerol <=> Phosphatidylglycerophosphate. CDP-diacylglycerol + sn-Glycerol 3-phosphate <=> CMP + Phosphatidylglycerophosphate (R01801, EC 2.7.8.5). Catalysed by CDP-diacylglycerol---glycerol-3-phosphate 3-phosphatidyltransferase: pgsA (SFV_1956).
  Phosphatidylglycerophosphate <=> Phosphatidylglycerol. Phosphatidylglycerophosphate + H2O <=> Phosphatidylglycerol + Orthophosphate (R02029, EC 3.1.3.27). Catalysed by phosphatidylglycerophosphatase A: pgpA (SFV_0383); phosphatidylglycerophosphatase B: pgpB (SFV_1291).
  Cardiolipin <=> Phosphatidylglycerol. 2 Phosphatidylglycerol <=> Cardiolipin + Glycerol (R07390, EC 2.7.8.-). Catalysed by cardiolipin synthase A/B: ybhO (SFV_0772), cls (SFV_1261).
  D-Glucose 6-phosphate <=> D-Glucose. ATP + D-Glucose <=> ADP + D-Glucose 6-phosphate (R00299, EC 2.7.1.2). Catalysed by glucokinase: glk.
  D-Glucose 6-phosphate <=> D-Fructose 6-phosphate (R00771, EC 5.3.1.9). Catalysed by glucose-6-phosphate isomerase: pgi.
  Glutathione <=> Cys-Gly. Glutathione + H2O <=> Cys-Gly + L-Glutamate (R00494, EC 3.4.19.13). Catalysed by gamma-glutamyltranspeptidase / glutathione hydrolase: ggt (SFV_3450).
  Cys-Gly <=> Glycine + L-Cysteine. Cys-Gly + H2O <=> L-Cysteine + Glycine (R00899, EC 3.4.11.1, 3.4.11.2, 3.4.11.23, 3.4.13.-). Catalysed by leucyl aminopeptidase: pepA (SFV_4233); aminopeptidase N: pepN (SFV_0934); dipeptidase D: pepD (SFV_0293); PepB aminopeptidase: pepB (SFV_2571).
  Glutathione <=> (5-L-Glutamyl)-L-amino acid. Glutathione + L-Amino acid <=> Cys-Gly + (5-L-Glutamyl)-L-amino acid (R01262, EC 2.3.2.2). Catalysed by gamma-glutamyltranspeptidase / glutathione hydrolase: ggt.
  Glutathione <=> R-S-Glutathione. RX + Glutathione <=> Halide + R-S-Glutathione (R03522, EC 2.5.1.18). Catalysed by glutathione S-transferase: yliJ (SFV_0821), gst (SFV_1652), yfcF (SFV_2368).
  R-S-Glutathione <=> R-S-Cysteinylglycine. R-S-Glutathione + H2O <=> R-S-Cysteinylglycine + L-Glutamate (R03916, EC 2.3.2.2). Catalysed by gamma-glutamyltranspeptidase / glutathione hydrolase: ggt.
  R-S-Cysteinylglycine <=> S-Substituted L-cysteine. R-S-Cysteinylglycine + H2O <=> S-Substituted L-cysteine + Glycine (R04951, EC 3.4.11.1, 3.4.11.2, 3.4.11.23, 3.4.13.-). Catalysed by leucyl aminopeptidase: pepA; aminopeptidase N: pepN; dipeptidase D: pepD; PepB aminopeptidase: pepB.
  Glutathione disulfide <=> Glutathione. 2 Glutathione + NADP+ <=> Glutathione disulfide + NADPH + H+ (R00115, EC 1.8.1.7). Catalysed by glutathione reductase (NADPH): gor (SFV_3512).
  Glutathione <=> 5-Oxoproline + Cys-Gly. Glutathione <=> Cys-Gly + 5-Oxoproline (R11861, EC 4.3.2.7). Catalysed by glutathione-specific gamma-glutamylcyclotransferase: chaC (SFV_1234).
  Glutathione disulfide <=> Glutathione. Hydrogen peroxide + 2 Glutathione <=> Glutathione disulfide + 2 H2O (R00274, EC 1.11.1.9). Catalysed by glutathione peroxidase: btuE (SFV_1513).
  L-Fucose <=> L-Fuculose (R03163, EC 5.3.1.25, 5.3.1.3). Catalysed by L-fucose/D-arabinose isomerase: fucI (SFV_2881).
  L-Fuculose 1-phosphate <=> Glycerone phosphate. L-Fuculose 1-phosphate <=> Glycerone phosphate + (S)-Lactaldehyde (R02262, EC 4.1.2.17). Catalysed by L-fuculose-phosphate aldolase: fucA.
  Pyridoxal <=> Pyridoxal phosphate. Pyridoxal phosphate + H2O <=> Pyridoxal + Orthophosphate (R00173, EC 3.1.3.74). Catalysed by pyridoxal phosphatase: ybhA (SFV_0574); sugar-phosphatase / pyridoxal phosphatase: yigL.
  (R,R)-Tartaric acid <=> Oxaloacetate. (R,R)-Tartaric acid <=> Oxaloacetate + H2O (R00339, EC 4.2.1.32). Catalysed by L(+)-tartrate dehydratase alpha subunit: ttdA (SFV_3101); L(+)-tartrate dehydratase beta subunit: ttdB (SFV_3102).
  4-Hydroxy-2-oxoglutarate <=> Glyoxylate. 4-Hydroxy-2-oxoglutarate <=> Pyruvate + Glyoxylate (R00470, EC 4.1.3.42). Catalysed by 2-dehydro-3-deoxyphosphogluconate aldolase / (4S)-4-hydroxy-2-oxoglutarate aldolase: eda.
  L-Asparagine <=> L-Aspartate. ATP + L-Aspartate + Ammonia <=> AMP + Diphosphate + L-Asparagine (R00483, EC 6.3.1.1). Catalysed by aspartate--ammonia ligase: asnA (SFV_3770).
  L-Asparagine <=> L-Aspartate. L-Asparagine + H2O <=> L-Aspartate + Ammonia (R00485, EC 3.5.1.1). Catalysed by L-asparaginase: ansA (SFV_1450), ansB (SFV_3015); L-asparaginase / beta-aspartyl-peptidase: ybiK (SFV_0811).
  L-Asparagine <=> L-Aspartate. ATP + L-Aspartate + L-Glutamine + H2O <=> AMP + Diphosphate + L-Asparagine + L-Glutamate (R00578, EC 6.3.5.4). Catalysed by asparagine synthase (glutamine-hydrolysing): asnB (SFV_0657).
  ITP <=> IDP. ITP + H2O <=> IDP + Orthophosphate (R00719, EC 3.6.1.73). Catalysed by inosine/xanthosine triphosphatase: yjjX (SFV_4428).
  ITP <=> IMP. ITP + H2O <=> IMP + Diphosphate (R00720, EC 3.6.1.66). Catalysed by XTP/dITP diphosphohydrolase: yggV; nucleoside triphosphate diphosphatase: mazG.
  ITP <=> IDP. ATP + IDP <=> ADP + ITP (R00722, EC 2.7.4.6). Catalysed by nucleoside-diphosphate kinase: ndk.
  Ethanol <=> Acetaldehyde. Ethanol + NADP+ <=> Acetaldehyde + NADPH + H+ (R00746, EC 1.1.1.2). Catalysed by alcohol/geraniol dehydrogenase (NADP+): yjgB (SFV_4229).
  Ethanol <=> Acetaldehyde. Ethanol + NAD+ <=> Acetaldehyde + NADH + H+ (R00754, EC 1.1.1.1). Catalysed by acetaldehyde dehydrogenase / alcohol dehydrogenase: adhE; alcohol dehydrogenase: yiaY.
  D-Ribose <=> D-Ribose 5-phosphate. ATP + D-Ribose <=> ADP + D-Ribose 5-phosphate (R01051, EC 2.7.1.15). Catalysed by ribokinase: rbsK (SFV_3747).
  ADP-ribose <=> D-Ribose 5-phosphate. ADP-ribose + H2O <=> AMP + D-Ribose 5-phosphate (R01054, EC 3.6.1.13, 3.6.1.-). Catalysed by ADP-ribose diphosphatase: yqiE (SFV_3079); ADP compounds hydrolase: yrfE (SFV_3402).
  Butanal <=> Butanoyl-CoA. Butanal + CoA + NAD+ <=> Butanoyl-CoA + NADH + H+ (R01172, EC 1.2.1.10). Catalysed by acetaldehyde dehydrogenase / alcohol dehydrogenase: adhE.
  2-Oxosuccinamate <=> Oxaloacetate. 2-Oxosuccinamate + H2O <=> Oxaloacetate + Ammonia (R00348, EC 3.5.1.3). Catalysed by omega-amidase: yafV.
  Phenyllactate <=> Phenylpyruvate. Phenyllactate + NAD+ <=> Phenylpyruvate + NADH + H+ (R01370, EC 1.1.1.237). Catalysed by hydroxycarboxylate dehydrogenase B: ybiC (SFV_0784).
  Phenyllactate <=> Phenylpyruvate. Phenyllactate + NADP+ <=> Phenylpyruvate + NADPH + H+ (R01371, EC 1.1.1.237). Catalysed by hydroxycarboxylate dehydrogenase B: ybiC.
  Acyl-[acyl-carrier protein] <=> trans-2,3-Dehydroacyl-[acyl-carrier protein]. Acyl-[acyl-carrier protein] + NADP+ <=> trans-2,3-Dehydroacyl-[acyl-carrier protein] + NADPH + H+ (R01404, EC 1.3.1.10). Catalysed by enoyl-[acyl-carrier protein] reductase I: fabI.
  Cob(I)alamin <=> Cobamide coenzyme. ATP + Cob(I)alamin <=> Triphosphate + Cobamide coenzyme (R01492, EC 2.5.1.17). Catalysed by cob(I)alamin adenosyltransferase: btuR.
  Deoxycytidine <=> dCMP. dCMP + H2O <=> Deoxycytidine + Orthophosphate (R01664, EC 3.1.3.5, 3.1.3.89, 3.1.3.-). Catalysed by 5'-nucleotidase: nagD; 5'/3'-nucleotidase: surE; 5'-deoxynucleotidase: SFV_2358; pyrimidine 5'-nucleotidase: yjjG.
  Pyridoxal <=> Pyridoxamine. Pyridoxamine + H2O + Oxygen <=> Pyridoxal + Ammonia + Hydrogen peroxide (R01710, EC 1.4.3.5). Catalysed by pyridoxamine 5'-phosphate oxidase: pdxH.
  Pyridoxal <=> Pyridoxine. Pyridoxine + Oxygen <=> Pyridoxal + Hydrogen peroxide (R01711, EC 1.4.3.5). Catalysed by pyridoxamine 5'-phosphate oxidase: pdxH.

Name of this pathway: Metabolic pathways - Shigella flexneri 8401 (serotype 5b)
KEGG pathway sfv01100
